# Carbon fixation in photosynthetic organisms - Bradyrhizobium sp. C-145
KEGG pathway braz00710
Organism: Bradyrhizobium sp. C-145 (Prokaryotes > Bacteria > Alphaproteobacteria > Bradyrhizobium)
The steps and any description are KEGG's general ones. This genome's genes are matched to them by orthology.
Class: Metabolism > Energy metabolism

[Reductive pentose phosphate cycle (Calvin cycle) (module M00165, complete in this genome)]
(1) CO2 + D-Ribulose 1,5-bisphosphate => 3-Phospho-D-glycerate. D-Ribulose 1,5-bisphosphate + CO2 + H2O <=> 2 3-Phospho-D-glycerate (R00024, EC 4.1.1.39). Catalysed by ribulose-bisphosphate carboxylase large chain: LRP30_10865; ribulose-bisphosphate carboxylase small chain: LRP30_10870.
(2) 3-Phospho-D-glycerate => 3-Phospho-D-glyceroyl phosphate. ATP + 3-Phospho-D-glycerate <=> ADP + 3-Phospho-D-glyceroyl phosphate (R01512, EC 2.7.2.3). Catalysed by phosphoglycerate kinase: LRP30_38705.
(3) 3-Phospho-D-glyceroyl phosphate => D-Glyceraldehyde 3-phosphate. D-Glyceraldehyde 3-phosphate + Orthophosphate + NAD+ <=> 3-Phospho-D-glyceroyl phosphate + NADH + H+ (R01061, EC 1.2.1.12). Catalysed by glyceraldehyde 3-phosphate dehydrogenase (phosphorylating): gap (LRP30_38700).
(4) D-Glyceraldehyde 3-phosphate <=> Glycerone phosphate (R01015, EC 5.3.1.1). Catalysed by triosephosphate isomerase (TIM): tpiA (LRP30_21605).
(5) D-Glyceraldehyde 3-phosphate + Glycerone phosphate => D-Fructose 1,6-bisphosphate. D-Fructose 1,6-bisphosphate <=> Glycerone phosphate + D-Glyceraldehyde 3-phosphate (R01068, EC 4.1.2.13). Catalysed by fructose-bisphosphate aldolase, class I: LRP30_38715; fructose-bisphosphate aldolase, class II: fba (LRP30_38710), fba (LRP30_10860).
(6) D-Fructose 1,6-bisphosphate => D-Fructose 6-phosphate. D-Fructose 1,6-bisphosphate + H2O <=> D-Fructose 6-phosphate + Orthophosphate (R00762, EC 3.1.3.11). Catalysed by fructose-1,6-bisphosphatase I: LRP30_10845; fructose-1,6-bisphosphatase II / sedoheptulose-1,7-bisphosphatase: glpX (LRP30_19220).
(7) D-Fructose 6-phosphate + D-Glyceraldehyde 3-phosphate <=> D-Erythrose 4-phosphate + D-Xylulose 5-phosphate (R01067, EC 2.2.1.1). Catalysed by transketolase: tkt (LRP30_38695), tkt (LRP30_10855), LRP30_13225, LRP30_13230, LRP30_43335.
(8) D-Erythrose 4-phosphate + Glycerone phosphate => Sedoheptulose 1,7-bisphosphate. Sedoheptulose 1,7-bisphosphate <=> Glycerone phosphate + D-Erythrose 4-phosphate (R01829, EC 4.1.2.13). Catalysed by fructose-bisphosphate aldolase, class I: LRP30_38715; fructose-bisphosphate aldolase, class II: fba.
(9) From the product of step 7: D-Erythrose 4-phosphate + D-Fructose 6-phosphate => Sedoheptulose 7-phosphate + D-Glyceraldehyde 3-phosphate. Sedoheptulose 7-phosphate + D-Glyceraldehyde 3-phosphate <=> D-Erythrose 4-phosphate + D-Fructose 6-phosphate (R08575, EC 2.2.1.2). Catalysed by transaldolase: tal (LRP30_37645); transaldolase / glucose-6-phosphate isomerase: LRP30_35905.
(10) From the product of step 8: Sedoheptulose 1,7-bisphosphate => Sedoheptulose 7-phosphate. Sedoheptulose 1,7-bisphosphate + H2O <=> Sedoheptulose 7-phosphate + Orthophosphate (R01845, EC 3.1.3.11, 3.1.3.37). Catalysed by fructose-1,6-bisphosphatase II / sedoheptulose-1,7-bisphosphatase: glpX.
(11) Sedoheptulose 7-phosphate + D-Glyceraldehyde 3-phosphate <=> D-Ribose 5-phosphate + D-Xylulose 5-phosphate (R01641, EC 2.2.1.1). Catalysed by transketolase: tkt, LRP30_13225, LRP30_13230, LRP30_43335.
(12) D-Ribose 5-phosphate <=> D-Ribulose 5-phosphate (R01056, EC 5.3.1.6). Catalysed by ribose 5-phosphate isomerase A: rpiA (LRP30_16255); ribose 5-phosphate isomerase B: rpiB (LRP30_17775).
(13) From the product of step 11: D-Xylulose 5-phosphate => D-Ribulose 5-phosphate. D-Ribulose 5-phosphate <=> D-Xylulose 5-phosphate (R01529, EC 5.1.3.1). Catalysed by ribulose-phosphate 3-epimerase: rpe (LRP30_26185).
(14) D-Ribulose 5-phosphate => D-Ribulose 1,5-bisphosphate. ATP + D-Ribulose 5-phosphate <=> ADP + D-Ribulose 1,5-bisphosphate (R01523, EC 2.7.1.19). Catalysed by phosphoribulokinase: LRP30_10850.

[CAM (Crassulacean acid metabolism), dark (module M00168, complete in this genome)]
(1) Phosphoenolpyruvate + CO2 => Oxaloacetate. Orthophosphate + Oxaloacetate <=> H2O + Phosphoenolpyruvate + CO2 (R00345, EC 4.1.1.31). Catalysed by phosphoenolpyruvate carboxylase: ppc (LRP30_12640).
(2) Oxaloacetate => (S)-Malate. (S)-Malate + NAD+ <=> Oxaloacetate + NADH + H+ (R00342, EC 1.1.1.37). Catalysed by malate dehydrogenase: mdh (LRP30_00915).

[CAM (Crassulacean acid metabolism), light (module M00169, complete in this genome)]
(1) (S)-Malate <=> Pyruvate + CO2. (S)-Malate + NADP+ <=> Pyruvate + CO2 + NADPH + H+ (R00216, EC 1.1.1.40). Catalysed by malate dehydrogenase (oxaloacetate-decarboxylating)(NADP+): LRP30_34590, LRP30_15850, LRP30_18235.
(2) Pyruvate => Phosphoenolpyruvate. ATP + Pyruvate + Orthophosphate <=> AMP + Phosphoenolpyruvate + Diphosphate (R00206, EC 2.7.9.1). Catalysed by pyruvate, orthophosphate dikinase: ppdK (LRP30_10625).

[Further reactions]
* Oxaloacetate => Phosphoenolpyruvate. ATP + Oxaloacetate <=> ADP + Phosphoenolpyruvate + CO2 (R00341, EC 4.1.1.49). Catalysed by phosphoenolpyruvate carboxykinase (ATP): LRP30_42340.

[Compounds on the reference map, across all species]
H2O; CO2; Pyruvate; Oxaloacetate; L-Alanine; L-Aspartate; Phosphoenolpyruvate; D-Fructose 6-phosphate; Glycerone phosphate; D-Ribose 5-phosphate; D-Glyceraldehyde 3-phosphate; (S)-Malate; 3-Phospho-D-glycerate; D-Ribulose 5-phosphate; D-Xylulose 5-phosphate; 3-Phospho-D-glyceroyl phosphate; D-Erythrose 4-phosphate; D-Fructose 1,6-bisphosphate; Sedoheptulose 1,7-bisphosphate; D-Ribulose 1,5-bisphosphate; Sedoheptulose 7-phosphate

[Modules complete in this genome]
* CAM (Crassulacean acid metabolism), dark (M00168)
* Reductive pentose phosphate cycle (Calvin cycle) (M00165)
* CAM (Crassulacean acid metabolism), light (M00169)

[Related pathways]
* Glycolysis / Gluconeogenesis; Phenylalanine, tyrosine and tryptophan biosynthesis; Glyoxylate and dicarboxylate metabolism; Other carbon fixation pathways
